A KEGG organism pathway
Organism: Xanthomonas oryzae pv. oryzae KACC 10331 (Prokaryotes > Bacteria > other Gammaproteobacteria > Xanthomonas) (part 6 of 7)
The steps and any description are KEGG's general ones. This genome's genes are matched to them by orthology.

Further reactions:
* Tetrahydrofolate <=> 5,10-Methenyltetrahydrofolate. 5'-Phosphoribosylglycinamide + 5,10-Methenyltetrahydrofolate + H2O <=> 5'-Phosphoribosyl-N-formylglycinamide + Tetrahydrofolate (R04326, EC 2.1.2.2). Catalysed by phosphoribosylglycinamide formyltransferase 1: purN.
* Folate <=> Tetrahydrofolate. Tetrahydrofolate + 2 NADP+ <=> Folate + 2 NADPH + 2 H+ (R00940, EC 1.5.1.3). Catalysed by dihydrofolate reductase: folA.
* Dihydrofolate <=> Folate. Dihydrofolate + NADP+ <=> Folate + NADPH + H+ (R02236, EC 1.5.1.3). Catalysed by dihydrofolate reductase: folA.
* L-Methionine <=> Methanethiol. O-Acetyl-L-homoserine + Methanethiol <=> L-Methionine + Acetate (R00651, EC 2.5.1.49). Catalysed by O-acetylhomoserine (thiol)-lyase: rtxA (XOO1390).
* Thiosulfate <=> Sulfite. Thiosulfate + Cyanide ion <=> Sulfite + Thiocyanate (R01931, EC 2.8.1.1). Catalysed by thiosulfate/3-mercaptopyruvate sulfurtransferase: sseA.
* P1,P4-Bis(5'-adenosyl)tetraphosphate <=> ADP. P1,P4-Bis(5'-adenosyl)tetraphosphate + H2O <=> 2 ADP (R00125, EC 3.6.1.41). Catalysed by bis(5'-nucleosyl)-tetraphosphatase (symmetrical): apaH (XOO3750).
* AMP <=> Adenine. AMP + H2O <=> Adenine + D-Ribose 5-phosphate (R00182, EC 3.2.2.4). Catalysed by pyrimidine/purine-5'-nucleotide nucleosidase: XOO3203.
* AMP <=> Adenosine. ATP + Adenosine <=> ADP + AMP (R00185, EC 2.7.1.20). Catalysed by adenosine kinase: RbsK (XOO3971).
* Adenosine <=> Adenine. Adenosine + Orthophosphate <=> Adenine + alpha-D-Ribose 1-phosphate (R01561, EC 2.4.2.1). Catalysed by purine-nucleoside/S-methyl-5'-thioadenosine phosphorylase / adenosine deaminase: XOO1598.
* AMP <=> Adenine. AMP + Diphosphate <=> Adenine + 5-Phospho-alpha-D-ribose 1-diphosphate (R00190, EC 2.4.2.7). Catalysed by adenine phosphoribosyltransferase: apt (XOO2717).
* ATP <=> AMP. ATP + H2O <=> AMP + Diphosphate (R00087, EC 3.6.1.9). Catalysed by nucleoside triphosphate diphosphatase: XOO1790.
* ATP <=> 3',5'-Cyclic AMP. ATP <=> 3',5'-Cyclic AMP + Diphosphate (R00089, EC 4.6.1.1). Catalysed by adenylate cyclase: XOO1860.
* dATP <=> dADP. dATP + Pyruvate <=> dADP + Phosphoenolpyruvate (R01138, EC 2.7.1.40). Catalysed by pyruvate kinase: pykA.
* dADP <=> dAMP. ATP + dAMP <=> ADP + dADP (R01547, EC 2.7.4.3). Catalysed by adenylate kinase: adk.
* dAMP <=> Deoxyadenosine. dAMP + H2O <=> Deoxyadenosine + Orthophosphate (R02088, EC 3.1.3.5). Catalysed by 5'-nucleotidase: XOO2434, XOO4323; 5'/3'-nucleotidase: surE.
* Methanesulfonic acid <=> Sulfite. Methanesulfonic acid + Reduced FMN + Oxygen <=> FMN + Sulfite + H2O + Formaldehyde (R10206, EC 1.14.14.34, 1.14.14.5). Catalysed by FMN reductase: sflA (XOO4335).
* Cob(I)yrinate a,c diamide <=> Adenosyl cobyrinate a,c diamide. Cob(I)yrinate a,c diamide + ATP <=> Adenosyl cobyrinate a,c diamide + Triphosphate (R05220, EC 2.5.1.17). Catalysed by cob(I)alamin adenosyltransferase: XOO3743; cob(I)alamin adenosyltransferase: btuR.
* 1-(5'-Phosphoribosyl)-5-amino-4-imidazolecarboxamide <=> 5-Amino-4-imidazolecarboxyamide. 1-(5'-Phosphoribosyl)-5-amino-4-imidazolecarboxamide + Diphosphate <=> 5-Amino-4-imidazolecarboxyamide + 5-Phospho-alpha-D-ribose 1-diphosphate (R04378, EC 2.4.2.7). Catalysed by adenine phosphoribosyltransferase: apt.
* IMP <=> Hypoxanthine. IMP + Diphosphate <=> Hypoxanthine + 5-Phospho-alpha-D-ribose 1-diphosphate (R01132, EC 2.4.2.8). Catalysed by hypoxanthine phosphoribosyltransferase: hpt.
* Dimethylallyl diphosphate <=> tRNA containing 6-isopentenyladenosine. Dimethylallyl diphosphate + tRNA adenine <=> Diphosphate + tRNA containing 6-isopentenyladenosine (R01122, EC 2.5.1.75). Catalysed by tRNA dimethylallyltransferase: miaA (XOO2947).
* 3-Methyl-2-oxobutanoic acid <=> L-Valine. L-Valine + Pyruvate <=> 3-Methyl-2-oxobutanoic acid + L-Alanine (R01215, EC 2.6.1.66). Catalysed by alanine-synthesizing transaminase: aspC.
* 3-Methyl-2-oxobutanoic acid <=> L-Valine. L-Valine + H2O + NAD+ <=> 3-Methyl-2-oxobutanoic acid + Ammonia + NADH + H+ (R01434, EC 1.4.1.9). Catalysed by leucine dehydrogenase: leu (XOO1883).
* 3-Methyl-2-oxobutanoic acid <=> [Dihydrolipoyllysine-residue (2-methylpropanoyl)transferase] S-(2-methylpropanoyl)dihydrolipoyllysine. 3-Methyl-2-oxobutanoic acid + Enzyme N6-(lipoyl)lysine <=> [Dihydrolipoyllysine-residue (2-methylpropanoyl)transferase] S-(2-methylpropanoyl)dihydrolipoyllysine + CO2 (R01701, EC 1.2.4.4). Catalysed by 2-oxoisovalerate dehydrogenase E1 component subunit alpha: pdhA; 2-oxoisovalerate dehydrogenase E1 component subunit beta: pdhB.
* 2-Oxobutanoate <=> 2-(alpha-Hydroxypropyl)thiamine diphosphate. 2-Oxobutanoate + Thiamin diphosphate <=> 2-(alpha-Hydroxypropyl)thiamine diphosphate + CO2 (R10996, EC 1.2.4.4). Catalysed by 2-oxoisovalerate dehydrogenase E1 component subunit alpha: pdhA; 2-oxoisovalerate dehydrogenase E1 component subunit beta: pdhB.
* 2-(alpha-Hydroxypropyl)thiamine diphosphate <=> Enzyme N6-(S-propyldihydrolipoyl)lysine. 2-(alpha-Hydroxypropyl)thiamine diphosphate + Enzyme N6-(lipoyl)lysine <=> Enzyme N6-(S-propyldihydrolipoyl)lysine + Thiamin diphosphate (R10997, EC 1.2.4.4). Catalysed by 2-oxoisovalerate dehydrogenase E1 component subunit alpha: pdhA; 2-oxoisovalerate dehydrogenase E1 component subunit beta: pdhB.
* (S)-3-Methyl-2-oxopentanoic acid <=> L-Isoleucine. L-Isoleucine + NAD+ + H2O <=> (S)-3-Methyl-2-oxopentanoic acid + Ammonia + NADH + H+ (R02196, EC 1.4.1.9). Catalysed by leucine dehydrogenase: leu.
* (S)-3-Methyl-2-oxopentanoic acid <=> [Dihydrolipoyllysine-residue (2-methylpropanoyl)transferase] S-(2-methylbutanoyl)dihydrolipoyllysine. (S)-3-Methyl-2-oxopentanoic acid + Enzyme N6-(lipoyl)lysine <=> [Dihydrolipoyllysine-residue (2-methylpropanoyl)transferase] S-(2-methylbutanoyl)dihydrolipoyllysine + CO2 (R04225, EC 1.2.4.4). Catalysed by 2-oxoisovalerate dehydrogenase E1 component subunit alpha: pdhA; 2-oxoisovalerate dehydrogenase E1 component subunit beta: pdhB.
* alpha-D-Glucose <=> D-Fructose (R00878, EC 5.3.1.5). Catalysed by xylose isomerase: xylA (XOO2910), xylA (XOO4417).
* D-Fructose <=> D-Fructose 6-phosphate. ATP + D-Fructose <=> ADP + D-Fructose 6-phosphate (R00760, EC 2.7.1.4). Catalysed by fructokinase: scrK (XOO2071).
* D-Fructose 1-phosphate <=> Glycerone phosphate. D-Fructose 1-phosphate <=> Glycerone phosphate + D-Glyceraldehyde (R02568, EC 4.1.2.13). Catalysed by fructose-bisphosphate aldolase, class I: XOO3412.
* D-Fructose 1-phosphate <=> D-Fructose 1,6-bisphosphate. ATP + D-Fructose 1-phosphate <=> ADP + D-Fructose 1,6-bisphosphate (R13203, EC 2.7.1.56). Catalysed by 1-phosphofructokinase: fruK (XOO2811).
* D-Mannose <=> D-Mannose 6-phosphate. Protein N(pi)-phospho-L-histidine + D-Mannose <=> Protein histidine + D-Mannose 6-phosphate (R02630, EC 2.7.1.191). Catalysed by mannose PTS system EIIA component: ManX (XOO1279).
* D-Fructose <=> D-Fructose 1-phosphate. Protein N(pi)-phospho-L-histidine + D-Fructose <=> Protein histidine + D-Fructose 1-phosphate (R03232, EC 2.7.1.202). Catalysed by fructose PTS system EIIBC or EIIC component: fruA (XOO2812).
* alpha-D-Glucose <=> beta-D-Glucose (R01602, EC 5.1.3.3). Catalysed by aldose 1-epimerase: galM.
* beta-D-Glucose <=> beta-D-Glucose 6-phosphate. ATP + beta-D-Glucose <=> ADP + beta-D-Glucose 6-phosphate (R01600, EC 2.7.1.2). Catalysed by glucokinase: glk.
* CTP <=> CMP. CTP + H2O <=> CMP + Diphosphate (R00515, EC 3.6.1.9, 3.6.1.-). Catalysed by nucleoside triphosphate diphosphatase: XOO1790; nucleoside triphosphate pyrophosphatase: XOO3316.
* CMP <=> Cytosine. CMP + H2O <=> Cytosine + D-Ribose 5-phosphate (R00510, EC 3.2.2.10). Catalysed by pyrimidine/purine-5'-nucleotide nucleosidase: XOO3203.
* CMP <=> Cytidine. CMP + H2O <=> Cytidine + Orthophosphate (R00511, EC 3.1.3.5). Catalysed by 5'-nucleotidase: XOO2434, XOO4323; 5'/3'-nucleotidase: surE.
* Uracil <=> Cytosine. Cytosine + H2O <=> Uracil + Ammonia (R00974, EC 3.5.4.1). Catalysed by cytosine/creatinine deaminase: codA (XOO3979).
* CDP <=> CMP. ATP + CMP <=> ADP + CDP (R00512, EC 2.7.4.25). Catalysed by CMP/dCMP kinase: cmk (XOO2179).
* dCTP <=> dUTP. dCTP + H2O <=> dUTP + Ammonia (R02325, EC 3.5.4.13). Catalysed by dCTP deaminase: dcd (XOO3278).
* dUDP <=> dUMP. ATP + dUMP <=> ADP + dUDP (R02098, EC 2.7.4.9). Catalysed by dTMP kinase: tmk.
* L-Serine <=> Dehydroalanine. L-Serine <=> Dehydroalanine + H2O (R00590, EC 4.3.1.17). Catalysed by L-serine dehydratase: sdaA.
* L-Serine <=> L-Cysteine. L-Serine + Hydrogen sulfide <=> L-Cysteine + H2O (R00891, EC 4.2.1.22). Catalysed by cystathionine beta-synthase: cysB.
* L-Serine <=> 5,10-Methylenetetrahydromethanopterin. L-Serine + 5,6,7,8-Tetrahydromethanopterin <=> 5,10-Methylenetetrahydromethanopterin + Glycine + H2O (R09099, EC 2.1.2.1). Catalysed by glycine hydroxymethyltransferase: glyA.
* N-Acetyl-D-glucosamine <=> N-Acetyl-alpha-D-glucosamine 1-phosphate. N-Acetyl-D-glucosamine + ATP <=> N-Acetyl-alpha-D-glucosamine 1-phosphate + ADP (R08968, EC 2.7.1.162, 2.7.1.-). Catalysed by N-acetylmuramate 1-kinase: XOO1303.
* Chitobiose <=> N-Acetyl-D-glucosamine. Chitobiose + H2O <=> 2 N-Acetyl-D-glucosamine (R00022, EC 3.2.1.52). Catalysed by beta-N-acetylhexosaminidase: nagZ (XOO1867); hexosaminidase: nahA.
* Uroporphyrinogen I <=> Coproporphyrinogen I. Uroporphyrinogen I <=> Coproporphyrinogen I + 4 CO2 (R04972, EC 4.1.1.37). Catalysed by uroporphyrinogen decarboxylase: hemE.
* Heme <=> Heme O. Heme + H2O + trans,trans-Farnesyl diphosphate <=> Heme O + Diphosphate (R07411, EC 2.5.1.141). Catalysed by heme o synthase: coxD (XOO4132).
* Heme O <=> Heme A. Heme O + H2O + 2 Acceptor <=> Heme A + 2 Reduced acceptor (R07412, EC 1.17.99.9). Catalysed by heme a synthase: CtaA (XOO4133).
* Hydroxyproline <=> L-1-Pyrroline-3-hydroxy-5-carboxylate. Hydroxyproline + NAD+ <=> L-1-Pyrroline-3-hydroxy-5-carboxylate + NADH + H+ (R03291, EC 1.5.1.2). Catalysed by pyrroline-5-carboxylate reductase: proC.
* Hydroxyproline <=> L-1-Pyrroline-3-hydroxy-5-carboxylate. Hydroxyproline + NADP+ <=> L-1-Pyrroline-3-hydroxy-5-carboxylate + NADPH + H+ (R03293, EC 1.5.1.2). Catalysed by pyrroline-5-carboxylate reductase: proC.
* alpha-D-Ribose 1-phosphate <=> D-Ribose 5-phosphate (R01057, EC 5.4.2.2). Catalysed by phosphomannomutase / phosphoglucomutase: algC, xanA.
* UMP <=> UTP. UTP + H2O <=> UMP + Diphosphate (R00662, EC 3.6.1.9, 3.6.1.-). Catalysed by nucleoside triphosphate diphosphatase: XOO1790; nucleoside triphosphate pyrophosphatase: XOO3316; UTP pyrophosphatase: XOO1884.
* UMP <=> Uridine. UMP + H2O <=> Uridine + Orthophosphate (R00963, EC 3.1.3.5). Catalysed by 5'-nucleotidase: XOO2434, XOO4323; 5'/3'-nucleotidase: surE.
* UMP <=> Uracil. UMP + Diphosphate <=> Uracil + 5-Phospho-alpha-D-ribose 1-diphosphate (R00966, EC 2.4.2.9). Catalysed by uracil phosphoribosyltransferase: upp (XOO2501).
* UMP <=> Uracil. UMP + H2O <=> Uracil + D-Ribose 5-phosphate (R12955, EC 3.2.2.10). Catalysed by pyrimidine/purine-5'-nucleotide nucleosidase: XOO3203.
* Riboflavin <=> FMN. FMN + H2O <=> Riboflavin + Orthophosphate (R00548, EC 3.1.3.102, 3.1.3.2). Catalysed by 4-phytase / acid phosphatase: appA (XOO3792); acid phosphatase (class A): phoC (XOO4633); FMN hydrolase / 5-amino-6-(5-phospho-D-ribitylamino)uracil phosphatase: XOO0451.
* Thiamin diphosphate <=> Thiamin monophosphate. Thiamin diphosphate + H2O <=> Thiamin monophosphate + Orthophosphate (R00615, EC 3.6.1.-). Catalysed by ribosome biogenesis GTPase / thiamine phosphate phosphatase: XOO1095.
* Thiamin diphosphate <=> Thiamin triphosphate. Thiamin diphosphate + ADP <=> Thiamin triphosphate + AMP (R11319, EC 2.7.4.3). Catalysed by adenylate kinase: adk.
* 1-Phosphatidyl-D-myo-inositol <=> Inositol 1-phosphate. 1-Phosphatidyl-D-myo-inositol + H2O <=> Inositol 1-phosphate + 1,2-Diacyl-sn-glycerol (R03332, EC 3.1.4.3). Catalysed by phospholipase C: plcN (XOO1651), PlcC (XOO3682).
* Inositol 1-phosphate <=> myo-Inositol. Inositol 1-phosphate + H2O <=> myo-Inositol + Orthophosphate (R01185, EC 3.1.3.25). Catalysed by myo-inositol-1(or 4)-monophosphatase: suhB.
* Menaquinone <=> Menaquinol. Menaquinone + H+ + NADH <=> Menaquinol + NAD+ (R02964, EC 1.6.5.2). Catalysed by NAD(P)H dehydrogenase (quinone): wrbA (XOO0665), WrbA (XOO3617); NAD(P)H dehydrogenase (quinone): XOO4329.
* 2-Polyprenyl-6-methoxyphenol <=> 2-Polyprenyl-6-methoxy-1,4-benzoquinone. 2-Polyprenyl-6-methoxyphenol + Oxygen <=> 2-Polyprenyl-6-methoxy-1,4-benzoquinone + H2O (R08773, EC 1.14.13.-). Catalysed by 2-octaprenyl-6-methoxyphenol hydroxylase: ubiH.
* 2-Polyprenyl-6-methoxy-1,4-benzoquinone <=> 2-Polyprenyl-3-methyl-6-methoxy-1,4-benzoquinone. 2-Polyprenyl-6-methoxy-1,4-benzoquinone + S-Adenosyl-L-methionine <=> 2-Polyprenyl-3-methyl-6-methoxy-1,4-benzoquinone + S-Adenosyl-L-homocysteine (R08774). Catalysed by demethylmenaquinone methyltransferase / 2-methoxy-6-polyprenyl-1,4-benzoquinol methylase: ubiE.
* 2-Polyprenyl-3-methyl-6-methoxy-1,4-benzoquinone <=> 2-Polyprenyl-3-methyl-5-hydroxy-6-methoxy-1,4-benzoquinone. 2-Polyprenyl-3-methyl-6-methoxy-1,4-benzoquinone + Reduced acceptor + Oxygen <=> 2-Polyprenyl-3-methyl-5-hydroxy-6-methoxy-1,4-benzoquinone + Acceptor + H2O (R08775, EC 1.14.13.-). Catalysed by 3-demethoxyubiquinol 3-hydroxylase: visC; 3-demethoxyubiquinol 3-hydroxylase: CAT5.
* Links Ubiquinol and Ubiquinone. 2 Ubiquinol + Oxygen + 4 H+ <=> 2 Ubiquinone + 2 H2O + 4 H+ (R11325, EC 7.1.1.7). Catalysed by cytochrome bd ubiquinol oxidase subunit I: cioA (XOO0639), CydA (XOO1273), cydA (XOO2656), cydA (XOO2660); cytochrome bd ubiquinol oxidase subunit II: cioB (XOO0638), qxtB (XOO1274), cydB (XOO2661).
* Links Ubiquinol and Ubiquinone. 2 Ubiquinol + Oxygen + 8 H+ <=> 2 Ubiquinone + 2 H2O + 8 H+ (R11335, EC 7.1.1.3). Catalysed by cytochrome o ubiquinol oxidase subunit II: cyoA (XOO1629); cytochrome o ubiquinol oxidase subunit I: cyoB (XOO1630).
* L-Homocysteine <=> L-Methionine. S-Methyl-L-methionine + L-Homocysteine <=> 2 L-Methionine (R11063, EC 2.1.1.10). Catalysed by homocysteine S-methyltransferase: mmuM (XOO1930).
* meso-2,6-Diaminoheptanedioate <=> UDP-N-acetylmuramoyl-L-alanyl-gamma-D-glutamyl-meso-2,6-diaminopimelate. ATP + UDP-N-acetylmuramoyl-L-alanyl-D-glutamate + meso-2,6-Diaminoheptanedioate <=> ADP + Orthophosphate + UDP-N-acetylmuramoyl-L-alanyl-gamma-D-glutamyl-meso-2,6-diaminopimelate (R02788, EC 6.3.2.13). Catalysed by UDP-N-acetylmuramoyl-L-alanyl-D-glutamate--2,6-diaminopimelate ligase: murE (XOO3830).
* UDP-N-acetylmuramoyl-L-alanyl-gamma-D-glutamyl-meso-2,6-diaminopimelate <=> UDP-N-acetylmuramoyl-L-alanyl-D-glutamyl-6-carboxy-L-lysyl-D-alanyl-D-alanine. ATP + UDP-N-acetylmuramoyl-L-alanyl-gamma-D-glutamyl-meso-2,6-diaminopimelate + D-Alanyl-D-alanine <=> ADP + Orthophosphate + UDP-N-acetylmuramoyl-L-alanyl-D-glutamyl-6-carboxy-L-lysyl-D-alanyl-D-alanine (R04617, EC 6.3.2.10). Catalysed by UDP-N-acetylmuramoyl-tripeptide--D-alanyl-D-alanine ligase: murF (XOO3829).
* UDP-N-acetylmuramoyl-L-alanyl-D-glutamyl-6-carboxy-L-lysyl-D-alanyl-D-alanine <=> Undecaprenyl-diphospho-N-acetylmuramoyl-L-alanyl-D-glutamyl-meso-2,6-diaminopimeloyl-D-alanyl-D-alanine. UDP-N-acetylmuramoyl-L-alanyl-D-glutamyl-6-carboxy-L-lysyl-D-alanyl-D-alanine + di-trans,poly-cis-Undecaprenyl phosphate <=> UMP + Undecaprenyl-diphospho-N-acetylmuramoyl-L-alanyl-D-glutamyl-meso-2,6-diaminopimeloyl-D-alanyl-D-alanine (R05630, EC 2.7.8.13). Catalysed by phospho-N-acetylmuramoyl-pentapeptide-transferase: mraY (XOO3828).
* Undecaprenyl-diphospho-N-acetylmuramoyl-L-alanyl-D-glutamyl-meso-2,6-diaminopimeloyl-D-alanyl-D-alanine <=> Undecaprenyl-diphospho-N-acetylmuramoyl-(N-acetylglucosamine)-L-alanyl-D-glutamyl-meso-2,6-diaminopimeloyl-D-alanyl-D-alanine. Undecaprenyl-diphospho-N-acetylmuramoyl-L-alanyl-D-glutamyl-meso-2,6-diaminopimeloyl-D-alanyl-D-alanine + UDP-N-acetyl-alpha-D-glucosamine <=> Undecaprenyl-diphospho-N-acetylmuramoyl-(N-acetylglucosamine)-L-alanyl-D-glutamyl-meso-2,6-diaminopimeloyl-D-alanyl-D-alanine + UDP (R05032, EC 2.4.1.227). Catalysed by UDP-N-acetylglucosamine--N-acetylmuramyl-(pentapeptide) pyrophosphoryl-undecaprenol N-acetylglucosamine transferase: murG (XOO3826).
* UDP-glucose <=> D-Glucose 1-phosphate. UDP-glucose + H2O <=> UMP + D-Glucose 1-phosphate (R00287, EC 3.6.1.9). Catalysed by nucleoside triphosphate diphosphatase: XOO1790.
* Sucrose <=> D-Fructose. Sucrose + Amylose <=> D-Fructose + Amylose (R01823, EC 2.4.1.4). Catalysed by amylosucrase: AmyA (XOO1098).
* alpha,alpha-Trehalose <=> D-Glucose. alpha,alpha-Trehalose + H2O <=> 2 D-Glucose (R00010, EC 3.2.1.28). Catalysed by alpha,alpha-trehalase: treA (XOO4030).
* UDP-glucose <=> alpha,alpha'-Trehalose 6-phosphate. UDP-glucose + alpha-D-Glucose 6-phosphate <=> UDP + alpha,alpha'-Trehalose 6-phosphate (R02737, EC 2.4.1.15). Catalysed by trehalose 6-phosphate synthase: ostA (XOO1601).
* alpha,alpha'-Trehalose 6-phosphate <=> alpha,alpha-Trehalose. alpha,alpha'-Trehalose 6-phosphate + H2O <=> alpha,alpha-Trehalose + Orthophosphate (R02778, EC 3.1.3.12). Catalysed by trehalose 6-phosphate phosphatase: ostB (XOO1603).
* Cellulose <=> Cellobiose. Cellulose + H2O <=> Cellulose + Cellobiose (R02886, EC 3.2.1.91). Catalysed by cellulose 1,4-beta-cellobiosidase: CelA (XOO4035).
* Cellobiose <=> D-Glucose. Cellobiose + H2O <=> 2 D-Glucose (R00306, EC 3.2.1.21). Catalysed by beta-glucosidase: BglX, bglS, celD, bglX.
* Cellulose <=> Cellodextrin. Cellulose + H2O <=> Cellulose + Cellodextrin (R11307, EC 3.2.1.4). Catalysed by endoglucanase: egl (XOO0281), egl (XOO0282), egl (XOO0283), engXCA (XOO4019).
* Cellodextrin <=> Cellobiose. Cellodextrin + (n-2) H2O <=> (n-2) D-Glucose + Cellobiose (R02887, EC 3.2.1.21). Catalysed by beta-glucosidase: BglX, bglS, celD, bglX.
* Cellodextrin <=> Cellobiose (R11308, EC 3.2.1.4, 3.2.1.91). Catalysed by endoglucanase: egl, engXCA; cellulose 1,4-beta-cellobiosidase: CelA.
* beta-D-Glucoside <=> D-Glucose. beta-D-Glucoside + H2O <=> D-Glucose + ROH (R03527, EC 3.2.1.21). Catalysed by beta-glucosidase: BglX, bglS, celD, bglX.
* D-Glucuronolactone <=> D-Glucarate. D-Glucuronolactone + NAD+ + 2 H2O <=> D-Glucarate + NADH + H+ (R02957, EC 1.2.1.3). Catalysed by aldehyde dehydrogenase (NAD+): badH.
* L-Arabinono-1,4-lactone <=> L-Arabinonate. L-Arabinono-1,4-lactone + H2O <=> L-Arabinonate (R02526, EC 3.1.1.15). Catalysed by L-arabinonolactonase: XOO2918.
* O-Succinyl-L-homoserine <=> 2-Oxobutanoate. O-Succinyl-L-homoserine + H2O <=> 2-Oxobutanoate + Succinate + Ammonia (R00999, EC 2.5.1.48). Catalysed by cystathionine gamma-synthase: metB.
* O-Succinyl-L-homoserine <=> L-Homocysteine. O-Succinyl-L-homoserine + Hydrogen sulfide <=> L-Homocysteine + Succinate (R01288, EC 2.5.1.48). Catalysed by cystathionine gamma-synthase: metB.
* Indole-3-acetaldehyde <=> Indole-3-acetate. Indole-3-acetaldehyde + NAD+ + H2O <=> Indole-3-acetate + NADH + H+ (R02678, EC 1.2.1.3). Catalysed by aldehyde dehydrogenase (NAD+): badH.
* L-Formylkynurenine <=> Formylanthranilate. L-Formylkynurenine + H2O <=> Formylanthranilate + L-Alanine (R03936, EC 3.7.1.3). Catalysed by kynureninase: XOO2428.
* Anthranilate <=> L-Kynurenine. L-Kynurenine + H2O <=> Anthranilate + L-Alanine (R00987, EC 3.7.1.3). Catalysed by kynureninase: XOO2428.
* 3-Hydroxyanthranilate <=> Cinnavalininate. 2 3-Hydroxyanthranilate + 4 Oxygen <=> Cinnavalininate + 2 Superoxide + 2 Hydrogen peroxide + 2 H+ (R02670, EC 1.11.1.6). Catalysed by catalase: catB (XOO0417), srpA (XOO0447), katE (XOO3423).
* Nicotinate D-ribonucleotide <=> Deamino-NAD+. Deamino-NAD+ + H2O <=> AMP + Nicotinate D-ribonucleotide (R03004, EC 3.6.1.22, 3.6.1.9). Catalysed by NAD+ diphosphatase: nudC (XOO0527); nucleoside triphosphate diphosphatase: XOO1790.
* Nicotinate D-ribonucleotide <=> Nicotinate D-ribonucleoside. Nicotinate D-ribonucleotide + H2O <=> Nicotinate D-ribonucleoside + Orthophosphate (R03346, EC 3.1.3.5). Catalysed by 5'-nucleotidase: XOO2434, XOO4323; 5'/3'-nucleotidase: surE.
* NAD+ <=> NADP+. NADPH + NAD+ + H+ <=> NADP+ + NADH + H+ (R13176, EC 7.1.1.1). Catalysed by proton-translocating NAD(P)+ transhydrogenase subunit alpha: pntA (XOO3630), pntA (XOO3633); proton-translocating NAD(P)+ transhydrogenase subunit beta: pntB (XOO3629).
* dGDP <=> dGTP. dGTP + Pyruvate <=> dGDP + Phosphoenolpyruvate (R01858, EC 2.7.1.40). Catalysed by pyruvate kinase: pykA.
* dGDP <=> dGMP. ATP + dGMP <=> ADP + dGDP (R02090, EC 2.7.4.8). Catalysed by guanylate kinase: gmk.
* dCDP <=> dCMP. ATP + dCMP <=> ADP + dCDP (R01665, EC 2.7.4.25). Catalysed by CMP/dCMP kinase: cmk.
* 4-Methyl-2-oxopentanoate <=> L-Leucine. L-Leucine + H2O + NAD+ <=> 4-Methyl-2-oxopentanoate + Ammonia + NADH + H+ (R01088, EC 1.4.1.9). Catalysed by leucine dehydrogenase: leu.
* Links Enzyme N6-(lipoyl)lysine + 4-Methyl-2-oxopentanoate and [Dihydrolipoyllysine-residue (2-methylpropanoyl)transferase] S-(3-methylbutanoyl)dihydrolipoyllysine. 4-Methyl-2-oxopentanoate + Enzyme N6-(lipoyl)lysine <=> [Dihydrolipoyllysine-residue (2-methylpropanoyl)transferase] S-(3-methylbutanoyl)dihydrolipoyllysine + CO2 (R01702, EC 1.2.4.4). Catalysed by 2-oxoisovalerate dehydrogenase E1 component subunit alpha: pdhA; 2-oxoisovalerate dehydrogenase E1 component subunit beta: pdhB.
* L-Alanine <=> D-Alanine (R00401, EC 5.1.1.1). Catalysed by alanine racemase: alr (XOO0694).
* Indole <=> L-Tryptophan. L-Serine + Indole <=> L-Tryptophan + H2O (R00674, EC 4.2.1.20). Catalysed by tryptophan synthase alpha chain: trpA; tryptophan synthase beta chain: trpB.
* Pyridoxal phosphate <=> Pyridoxamine phosphate. Pyridoxamine phosphate + H2O + Oxygen <=> Pyridoxal phosphate + Ammonia + Hydrogen peroxide (R00277, EC 1.4.3.5). Catalysed by pyridoxamine 5'-phosphate oxidase: pdxH.
* Pyridoxamine phosphate <=> Pyridoxamine. ATP + Pyridoxamine <=> ADP + Pyridoxamine phosphate (R02493, EC 2.7.1.35). Catalysed by pyridoxine kinase: pdxY.
* D-Gluconic acid <=> D-Glucono-1,5-lactone. D-Glucono-1,5-lactone + H2O <=> D-Gluconic acid (R01519, EC 3.1.1.17). Catalysed by gluconolactonase: gnl.
* D-Gluconic acid <=> 6-Phospho-D-gluconate. ATP + D-Gluconic acid <=> ADP + 6-Phospho-D-gluconate (R01737, EC 2.7.1.12). Catalysed by gluconokinase: idnK (XOO0332).
* O-Phospho-L-serine <=> L-Cysteine. O-Phospho-L-serine + Hydrogen sulfide <=> L-Cysteine + Orthophosphate (R07274, EC 2.5.1.47). Catalysed by cysteine synthase: cysM, cysK.
* Thymidine <=> dTMP. ATP + Thymidine <=> ADP + dTMP (R01567, EC 2.7.1.21). Catalysed by thymidine kinase: tdk (XOO0241).
* dTTP <=> dTMP. dTTP + H2O <=> dTMP + Diphosphate (R11323, EC 3.6.1.9, 3.6.1.-). Catalysed by nucleoside triphosphate diphosphatase: XOO1790; nucleoside triphosphate pyrophosphatase: XOO3316.
* dTMP <=> Thymine. dTMP + H2O <=> Thymine + 2-Deoxy-D-ribose 1-phosphate (R12956, EC 3.2.2.10). Catalysed by pyrimidine/purine-5'-nucleotide nucleosidase: XOO3203.
* Thymidine <=> dTMP. dTMP + H2O <=> Thymidine + Orthophosphate (R01569, EC 3.1.3.5). Catalysed by 5'-nucleotidase: XOO2434, XOO4323; 5'/3'-nucleotidase: surE.
* 7,8-Diaminononanoate <=> 8-Amino-7-(carboxyamino)nonanoate. 7,8-Diaminononanoate + CO2 <=> 8-Amino-7-(carboxyamino)nonanoate (R12933, EC 6.3.3.3). Catalysed by dethiobiotin synthetase: bioD.
* 3-Hydroxypimeloyl-CoA <=> 3-Oxopimeloyl-CoA. 3-Hydroxypimeloyl-CoA + NAD+ <=> 3-Oxopimeloyl-CoA + NADH + H+ (R05305, EC 1.1.1.35). Catalysed by 3-hydroxyacyl-CoA dehydrogenase / enoyl-CoA hydratase / 3-hydroxybutyryl-CoA epimerase: fadB; 3-hydroxyacyl-CoA dehydrogenase: fadB.
* 3-Oxopimeloyl-CoA <=> Glutaryl-CoA. 3-Oxopimeloyl-CoA + CoA <=> Glutaryl-CoA + Acetyl-CoA (R05586, EC 2.3.1.16). Catalysed by acetyl-CoA acyltransferase: fadA.
* Biotin <=> Biotinyl-5'-AMP. ATP + Biotin <=> Diphosphate + Biotinyl-5'-AMP (R01074, EC 6.3.4.15). Catalysed by BirA family transcriptional regulator, biotin operon repressor / biotin---[acetyl-CoA-carboxylase] ligase: birA (XOO0428).
* Biotinyl-5'-AMP <=> Holo-[carboxylase]. Biotinyl-5'-AMP + Apo-[carboxylase] <=> AMP + Holo-[carboxylase] (R05145, EC 6.3.4.15). Catalysed by BirA family transcriptional regulator, biotin operon repressor / biotin---[acetyl-CoA-carboxylase] ligase: birA.
* HCO3- <=> CO2. HCO3- + H+ <=> CO2 + H2O (R10092, EC 4.2.1.1). Catalysed by carbonic anhydrase: yadF (XOO2423), cynT (XOO2457).
* (S)-Ureidoglycine <=> Glycine. (S)-Ureidoglycine + Glyoxylate <=> Glycine + Oxalureate (R10908, EC 2.6.1.112). Catalysed by (S)-ureidoglycine---glyoxylate transaminase: XOO4362.
* alpha-Maltose 1-phosphate <=> Amylose. alpha-Maltose 1-phosphate + Amylose(n) <=> Orthophosphate + Amylose(n+2) (R09994, EC 2.4.99.16). Catalysed by starch synthase (maltosyl-transferring): AmyA (XOO0197).
* Maltose <=> D-Glucose. Amylose + n D-Glucose <=> n Maltose (R05196, EC 2.4.1.25). Catalysed by 4-alpha-glucanotransferase: malQ.
* S-Adenosyl-L-homocysteine <=> S-Inosyl-L-homocysteine. S-Adenosyl-L-homocysteine + H2O <=> S-Inosyl-L-homocysteine + Ammonia (R00193, EC 3.5.4.28). Catalysed by 5-methylthioadenosine/S-adenosylhomocysteine deaminase: SsnA.
* 7,8-Dihydrobiopterin <=> Biopterin. 7,8-Dihydrobiopterin + NADP+ <=> Biopterin + NADPH + H+ (R12644, EC 1.5.1.33). Catalysed by pteridine reductase: ptr1 (XOO3932).
* Tetrahydrobiopterin <=> Biopterin. Tetrahydrobiopterin + 2 NADP+ <=> Biopterin + 2 NADPH + 2 H+ (R01812, EC 1.5.1.33). Catalysed by pteridine reductase: ptr1.
* Tetrahydrobiopterin <=> 4a-Hydroxytetrahydrobiopterin. L-Phenylalanine + Tetrahydrobiopterin + Oxygen <=> L-Tyrosine + 4a-Hydroxytetrahydrobiopterin (R07211, EC 1.14.16.1). Catalysed by phenylalanine-4-hydroxylase: pah.
* 4a-Hydroxytetrahydrobiopterin <=> Dihydrobiopterin. 4a-Hydroxytetrahydrobiopterin <=> Dihydrobiopterin + H2O (R04734, EC 4.2.1.96). Catalysed by 4a-hydroxytetrahydrobiopterin dehydratase: phhb (XOO3067).
* Tetrahydrobiopterin <=> 7,8-Dihydrobiopterin. Tetrahydrobiopterin + NADP+ <=> 7,8-Dihydrobiopterin + NADPH + H+ (R11765, EC 1.5.1.3, 1.5.1.33). Catalysed by dihydrofolate reductase: folA; pteridine reductase: ptr1.
* Naringenin <=> Naringenin 7-O-beta-D-glucoside. Naringenin 7-O-beta-D-glucoside + H2O <=> Naringenin + beta-D-Glucose (R13081, EC 3.2.1.21). Catalysed by beta-glucosidase: BglX, bglS, celD, bglX.
* (S)-4-Hydroxymandelonitrile <=> Dhurrin. Dhurrin + H2O <=> (S)-4-Hydroxymandelonitrile + beta-D-Glucose (R10035, EC 3.2.1.21). Catalysed by beta-glucosidase: BglX, bglS, celD, bglX.
* Reduced FMN <=> FMN. Reduced FMN + NADP+ <=> FMN + NADPH + H+ (R05706, EC 1.5.1.38). Catalysed by FMN reductase: sflA.
* S-(Hydroxymethyl)glutathione <=> S-Formylglutathione. S-(Hydroxymethyl)glutathione + NAD+ <=> S-Formylglutathione + NADH + H+ (R06983, EC 1.1.1.284). Catalysed by S-(hydroxymethyl)glutathione dehydrogenase / alcohol dehydrogenase: AdhC.
* S-Formylglutathione <=> Formate. S-Formylglutathione + H2O <=> Formate + Glutathione (R00527, EC 3.1.2.12). Catalysed by S-formylglutathione hydrolase: XOO3866.
* (GalNAc)2 (GlcA)1 (S)2 <=> DWA-2. G12336 + H2O <=> DWA-2 + N-Acetylgalactosamine 4-sulfate (R07825, EC 3.2.1.35). Catalysed by hyaluronoglucosaminidase: Chb.
* Molybdoenzyme molybdenum cofactor <=> Guanylyl molybdenum cofactor. Molybdoenzyme molybdenum cofactor + GTP <=> Guanylyl molybdenum cofactor + Diphosphate (R11581, EC 2.7.7.77). Catalysed by molybdenum cofactor guanylyltransferase: mobA (XOO3105).
* Propanoate <=> Propanoyl-CoA. ATP + Propanoate + CoA <=> AMP + Diphosphate + Propanoyl-CoA (R00925, EC 6.2.1.1). Catalysed by acetyl-CoA synthetase: acs.
* D-Tagatose 6-phosphate <=> D-Tagatose 1,6-bisphosphate. D-Tagatose 6-phosphate + ATP <=> D-Tagatose 1,6-bisphosphate + ADP (R03236, EC 2.7.1.11). Catalysed by ATP-dependent phosphofructokinase / diphosphate-dependent phosphofructokinase: pfkA.
* myo-Inositol 4-phosphate <=> myo-Inositol. myo-Inositol 4-phosphate + H2O <=> myo-Inositol + Orthophosphate (R01186, EC 3.1.3.25). Catalysed by myo-inositol-1(or 4)-monophosphatase: suhB.
* N-Carbamoylputrescine <=> Putrescine. N-Carbamoylputrescine + H2O <=> Putrescine + CO2 + Ammonia (R01152, EC 3.5.1.53). Catalysed by N-carbamoylputrescine amidase: XOO2176.
* 4-Aminobutyraldehyde <=> 4-Aminobutanoate. 4-Aminobutyraldehyde + NADP+ + H2O <=> 4-Aminobutanoate + NADPH + H+ (R01986, EC 1.2.1.3). Catalysed by aldehyde dehydrogenase (NAD+): badH.
* 4-Aminobutyraldehyde <=> 4-Aminobutanoate. 4-Aminobutyraldehyde + NAD+ + H2O <=> 4-Aminobutanoate + NADH + H+ (R02549, EC 1.2.1.3). Catalysed by aldehyde dehydrogenase (NAD+): badH.
* 3,4-Dihydroxymandelaldehyde <=> 3,4-Dihydroxyphenylethyleneglycol. 3,4-Dihydroxyphenylethyleneglycol + NAD+ <=> 3,4-Dihydroxymandelaldehyde + NADH + H+ (R04880, EC 1.1.1.1). Catalysed by alcohol dehydrogenase: AdhP; S-(hydroxymethyl)glutathione dehydrogenase / alcohol dehydrogenase: AdhC.
* Creatinine <=> N-Methylhydantoin. Creatinine + H2O <=> N-Methylhydantoin + Ammonia (R02922, EC 3.5.4.21). Catalysed by cytosine/creatinine deaminase: codA.
* L-Glutamate 5-semialdehyde <=> L-Glutamate. L-Glutamate 5-semialdehyde + NAD+ + H2O <=> L-Glutamate + NADH + H+ (R00245, EC 1.2.1.88). Catalysed by RHH-type transcriptional regulator, proline utilization regulon repressor / proline dehydrogenase / delta 1-pyrroline-5-carboxylate dehydrogenase: putA.
* 3'-Phosphoadenylyl sulfate <=> Adenylyl sulfate. 3'-Phosphoadenylyl sulfate + H2O <=> Adenylyl sulfate + Orthophosphate (R00508, EC 3.1.3.7). Catalysed by 3'(2'), 5'-bisphosphate nucleotidase: cysQ (XOO1788).
* Parapyruvate <=> Pyruvate. Parapyruvate <=> 2 Pyruvate (R00008, EC 4.1.3.17). Catalysed by 4-hydroxy-4-methyl-2-oxoglutarate aldolase: MenG (XOO4565).
* D-Galactose <=> D-Galactono-1,4-lactone. D-Galactose + NAD+ <=> D-Galactono-1,4-lactone + NADH + H+ (R01094, EC 1.1.1.48). Catalysed by D-galactose 1-dehydrogenase: dgd (XOO3804).
* D-Galactose <=> D-Galactono-1,4-lactone. D-Galactose + NADP+ <=> D-Galactono-1,4-lactone + NADPH + H+ (R01097, EC 1.1.1.48). Catalysed by D-galactose 1-dehydrogenase: dgd.
* Arabinan <=> L-Arabinose. Arabinan + H2O <=> Arabinan + L-Arabinose (R01762, EC 3.2.1.55). Catalysed by alpha-L-arabinofuranosidase: AbfA (XOO1317).
* Lactose <=> alpha-D-Glucose + D-Galactose. Lactose + H2O <=> alpha-D-Glucose + D-Galactose (R01678, EC 3.2.1.23). Catalysed by beta-galactosidase: lacZ (XOO3923).
* sn-Glycerol 3-phosphate <=> Glycerone phosphate. sn-Glycerol 3-phosphate + NAD+ <=> Glycerone phosphate + NADH + H+ (R00842, EC 1.1.1.94). Catalysed by glycerol-3-phosphate dehydrogenase (NAD(P)+): gpdA (XOO4198).

The pathway described above: Metabolic pathways - Xanthomonas oryzae pv. oryzae KACC 10331
KEGG pathway xoo01100
